# Bacterial chemotaxis - Yersinia enterocolitica subsp. palearctica Y11 (serotype:0:3)
KEGG pathway yey02030
Organism: Yersinia enterocolitica subsp. palearctica Y11 (serotype:0:3) (Prokaryotes > Bacteria > Enterobacteria > Yersinia)
Derived from the reference map by orthology, which does not show that the pathway is active here.
Class: Cellular Processes > Cell motility

Chemotaxis is the process by which cells sense chemical gradients in their environment and then move towards more favorable conditions. In chemotaxis, events at the receptors control autophosphorylation of the CheA histidine kinase, and the phosphohistidine is the substrate for the response regulator CheY, which catalyzes the transfer of the phosphoryl group to a conserved aspartate. The resulting CheY-P can interact with the switch mechanism in the motor. This interaction causes a change in behavior, such as in direction or speed of rotation of flagella.

[Interactions and regulation (reference wiring, genes placed by orthology)]
- Y11_14641 [cheA] activates Y11_14561 [cheY], Y11_14571 [cheB] and Y11_15501 [cheV] by phosphorylation.
- Y11_14571 [cheB] activates and inhibits Y11_02801 [mcp] group (Y11_02801 [mcp], Y11_17531 [mcp], Y11_18911 [mcp], Y11_29951 [mcp], Y11_14601 [tsr], Y11_36471 [tsr], Y11_30441 [tar], Y11_14761 [trg], Y11_14591 [tap]) and Y11_05831 [aer] by demethylation.
- Y11_05831 [aer] activates the complex of Y11_14621 [cheW] + Y11_14641 [cheA].
- Y11_02801 [mcp] group activates the complex of Y11_14621 [cheW] + Y11_14641 [cheA].
- Y11_14561 [cheY] acts indirectly on the complex of Y11_14281 [fliN] + Y11_14271 [fliM] + Y11_14211 [fliG].
- The complex of Y11_14281 [fliN] + Y11_14271 [fliM] + Y11_14211 [fliG] acts indirectly on the complex of Y11_14661 [motA]/Y11_24081 [motA] + Y11_14651 [motB]/Y11_24071 [motB].
- Y11_14581 [cheR] activates and inhibits Y11_02801 [mcp] group and Y11_05831 [aer] by methylation.
- Y11_14551 [cheZ] inhibits Y11_14561 [cheY] by dephosphorylation.
- Y11_14281 [fliN] inhibits Y11_14561 [cheY] by dephosphorylation.
- Maltose activates Y11_27721 [malE].
- Y11_27721 [malE] activates Y11_30441 [tar].
- Y11_30441 [tar] activates the complex of Y11_14621 [cheW] + Y11_14641 [cheA].
- D-Ribose activates Y11_29541 [rbsB].
- Y11_29541 [rbsB] activates Y11_14761 [trg].
- Y11_14761 [trg] activates the complex of Y11_14621 [cheW] + Y11_14641 [cheA].
- D-Galactose activates Y11_17171 [mglB].
- Y11_17171 [mglB] activates Y11_14761 [trg].
- Dipeptide activates Y11_31101 [dppA].
- Y11_31101 [dppA] activates Y11_14591 [tap].
- Y11_14591 [tap] activates the complex of Y11_14621 [cheW] + Y11_14641 [cheA].
- Serine activates Y11_14601 [tsr]/Y11_36471 [tsr].
- Y11_14601 [tsr]/Y11_36471 [tsr] activates the complex of Y11_14621 [cheW] + Y11_14641 [cheA].
- L-Aspartate activates Y11_30441 [tar].

[Genes]
- Y11_14581: chemotaxis protein methyltransferase CheR [K00575; EC 2.1.1.80]
- Y11_14211: flagellar motor switch protein FliG [K02410]
- Y11_14271: flagellar motor switch protein FliM [K02416]
- Y11_14281: flagellar motor switch protein FliN [K02417]
- Y11_14661: flagellar motor rotation protein MotA [K02556]
- Y11_24081: flagellar motor rotation protein MotA [K02556]
- Y11_14651: flagellar motor rotation protein MotB [K02557]
- Y11_24071: flagellar motor rotation protein MotB [K02557]
- Y11_02801: putative methyl-accepting chemotaxis protein [K03406]
- Y11_17531: putative chemotactic transducer [K03406]
- Y11_18911: methyl-accepting chemotaxis protein I (serine chemoreceptor protein) [K03406]
- Y11_29951: methyl-accepting chemotaxis protein III (ribose and galactose chemoreceptor protein) [K03406]
- Y11_14641: signal transduction histidine kinase CheA [K03407; EC 2.7.13.3]
- Y11_14621: positive regulator of CheA protein activity (CheW) [K03408]
- Y11_14571: chemotaxis response regulator protein-glutamate methylesterase CheB [K03412; EC 3.1.1.61, 3.5.1.44]
- Y11_14561: chemotaxis regulator-transmits chemoreceptor signals to flagelllar motor components CheY [K03413]
- Y11_14551: chemotaxis response-phosphatase CheZ [K03414]
- Y11_15501: chemotaxis protein CheV [K03415]
- Y11_05831: aerotaxis sensor receptor protein [K03776]
- Y11_14601: methyl-accepting chemotaxis protein I (serine chemoreceptor protein) [K05874]
- Y11_36471: methyl-accepting chemotaxis protein I (serine chemoreceptor protein) [K05874]
- Y11_30441: methyl-accepting chemotaxis protein II [K05875]
- Y11_14761: methyl-accepting chemotaxis protein III (ribose and galactose chemoreceptor protein) [K05876]
- Y11_14591: methyl-accepting chemotaxis protein IV (dipeptide chemoreceptor protein) [K05877]
- Y11_27721: maltose/maltodextrin ABC transporter, substrate binding periplasmic protein MalE [K10108]
- Y11_29541: ribose ABC transport system, periplasmic ribose-binding protein RbsB [K10439]
- Y11_17171: galactose/methyl galactoside ABC transport system, D-galactose-binding periplasmic protein MglB [K10540]
- Y11_31101: dipeptide-binding ABC transporter, periplasmic substrate-binding component [K12368]
